Generated by homology with MetaCyc database (JunGeng/Microbiota-D3): dTDP-4-O-demethyl-beta-L-noviose biosynthesis
Organism: Odoribacter splanchnicus DSM 20712
3 reactions and 3 genes.

1. glucose-1-phosphate thymidylyltransferase;dTDP-glucose pyrophosphorylase, EC 2.7.7.24
   alpha-D-glucopyranose 1-phosphate + H+ + dTTP -> dTDP-alpha-D-glucose + diphosphate  (system)
   Genes: rfbA [WP_013611231.1] or rfbA [WP_013613174.1]

2. dTDP-glucose 4,6-dehydratase;dTDP-D-glucose 4,6-dehydratase;dTDP-glucose-4,6-dehydratase, EC 4.2.1.46
   dTDP-alpha-D-glucose -> dTDP-4-dehydro-6-deoxy-alpha-D-glucopyranose + H2O  (system)
   Genes: rfbB [WP_013611228.1] or rfbB [WP_013613178.1]

3. dTDP-4-dehydro-6-deoxy-alpha-D-glucose 3,5-epimerase;dTDP-4-dehydrorhamnose 3,5-epimerase;dTDP-4-keto-6-deoxyglucose 3,5-epimerase;dTDP-4-dehydro-6-deoxy-glucose-3,5-epimerase;dTDP-alpha-L-rhamnose synthase, EC 5.1.3.13
   dTDP-4-dehydro-6-deoxy-alpha-D-glucopyranose -> dTDP-4-dehydro-beta-L-rhamnose  (system)
   Genes: rfbC [WP_013611230.1] or rfbC [WP_013613177.1] or rfbC [WP_013613199.1]